Lactobacillus coryniformis subsp. coryniformis KCTC 3167 = DSM 20001 (Tjmoutinho/Lactobacillus), a genome-scale metabolic model of Loigolactobacillus coryniformis subsp. coryniformis KCTC 3167 = DSM 20001: subsystems with one or two reactions
The model file names no subsystems; reactions are grouped by the subsystem or pathway that their identifiers have in BiGG, VMH, KEGG or MetaCyc, so a group may be only a fragment of its pathway.

- S-Ribosylhomocysteine → Homocysteine + 4-5-dihydroxy-2-3-pentanedione in the cytosol. S-ribosylhomocysteine lyase (EC 4.4.1.21), encoded by 913848_._6_._peg_._936.
Subsystem: S-adenosyl-L-methionine cycle I

- H2O + H+ + Guanosine ⇌ NH3 + Xanthosine in the cytosol. Guanosine aminohydrolase (EC 3.5.4.15), encoded by 913848_._6_._peg_._1095.
Subsystem: superpathway of purines degradation in plants

- Putrescine + Spermidine ⇌ 1,3-Propanediamine + Homospermidine in the cytosol. Spermidine:putrescine 4-aminobutyltransferase (propane-1,3-diamine-forming) (EC 2.5.1.44, 2.5.1.45), encoded by 913848_._6_._peg_._1155.
Subsystem: homospermidine biosynthesis

- D-Arabinose5-phosphate ⇌ D-Ribulose5-phosphate in the cytosol. D-arabinose-5-phosphate aldose-ketose-isomerase (EC 5.3.1.13), encoded by 913848_._6_._peg_._2034 or 913848_._6_._peg_._2035.
Subsystem: superpathway of (Kdo)2-lipid A biosynthesis

- H2O + 2-Hydroxy-6-oxo-octa-2,4-dienoate ⇌ H+ + Propionate + Oxopent-4-enoate in the cytosol. 2-Hydroxy-6-oxo-octa-2,4-dienoate acylhydrolase (EC 3.7.1.-), encoded by 913848_._6_._peg_._1517.
Subsystem: Ethylbenzene degradation

- H2O + PPi → 2 Phosphate + H+ in the cytosol. diphosphate phosphohydrolase (EC 3.6.1.1), encoded by 913848_._6_._peg_._692.
Subsystem: (aminomethyl)phosphonate degradation

- 2 Putrescine ⇌ NH3 + Homospermidine in the cytosol. Putrescine:putrescine 4-aminobutyltransferase (ammonia-forming) (EC 2.5.1.44), encoded by 913848_._6_._peg_._1155.
Subsystem: Tropane, piperidine and pyridine alkaloid biosynthesis

- H2O + N-Acetyl-beta-alanine ⇌ Acetate + beta-Alanine in the cytosol. N-Acetyl-beta-alanine amidohydrolase (EC 3.5.1.21), encoded by 913848_._6_._peg_._59.
- beta-Alanyl-CoA ⇌ NH3 + Acrylyl-CoA in the cytosol. beta-alanyl-CoA ammonia-lyase (acryloyl-CoA-forming) (EC 4.3.1.6), encoded by 913848_._6_._peg_._2563.
Subsystem: beta-Alanine metabolism

- CTP + Ciliatine ⇌ PPi + H+ + CMPciliatine in the cytosol. CTP:ethanolamine-phosphate cytidylyltransferase (EC 2.7.7.14), encoded by 913848_._6_._peg_._2211.
Subsystem: Phosphonate and phosphinate metabolism

- H2O + NAD + beta-Alanopine ⇌ NADH + Pyruvate + H+ + beta-Alanine in the cytosol. N-(D-1-carboxyethyl)-beta-alanine:NAD+ oxidoreductase (beta-alanine-forming) (EC 1.5.1.26), encoded by 913848_._6_._peg_._1589.
Subsystem: pyruvate fermentation to opines

- 2 Sucrose ⇌ D-Glucose + 1F-beta-D-Fructosylsucrose in the cytosol. sucrose:sucrose 1'-beta-D-fructosyltransferase (EC 2.4.1.99), encoded by 913848_._6_._peg_._380 or 913848_._6_._peg_._42.
Subsystem: fructan biosynthesis

- Glycerol [cytosol] ⇌ Glycerol [extracellular]. glycerol transport in/out via diffusion reversible, encoded by 913848_._6_._peg_._1195 or 913848_._6_._peg_._1531 or 913848_._6_._peg_._2367 or 913848_._6_._peg_._872.
Subsystem: glycerol degradation I

- ATP + Dephospho-CoA ⇌ Adenine + 2'-(5''-triphosphoribosyl)-3'-dephospho-CoA in the cytosol. ATP:3'-dephospho-CoA 5-triphosphoribosyltransferase (EC 2.4.2.52, 2.7.8.25), encoded by 913848_._6_._peg_._768.
Subsystem: citrate lyase activation

- Neu5Ac + Cerebroside ⇌ H2O + GM4 in the cytosol. Acylneuraminyl hydrolase (EC 3.2.1.18), encoded by 913848_._6_._peg_._2005 or 913848_._6_._peg_._2008.
Subsystem: Sphingolipid metabolism

- L-Arginine + Glyceraldehyde3-phosphate ⇌ Phosphate + H+ + L-N2-(2-Carboxyethyl)arginine in the cytosol. rxn03762 (EC 2.5.1.66), encoded by 913848_._6_._peg_._1378 or 913848_._6_._peg_._778.
Subsystem: Clavulanic acid biosynthesis

- H2O + Acetyl-CoA + Acetoacetyl-CoA → CoA + H+ + HMG-CoA in the cytosol. acetyl-CoA:acetoacetyl-CoA C-acetyltransferase (thioester-hydrolysing, carboxymethyl-forming) (EC 2.3.3.10, 4.1.3.5), encoded by 913848_._6_._peg_._1568.
Subsystem: Synthesis and degradation of ketone bodies

- 2 GSH + 15(S)-HPETE ⇌ H2O + Oxidized glutathione + 15(S)-HETE in the cytosol. Glutathione: 15-HPETE oxidoreductase (EC 1.11.1.9), encoded by 913848_._6_._peg_._2136.
- 2 GSH + 5(S)-HPETE ⇌ H2O + Oxidized glutathione + 5-HETE in the cytosol. Glutathione: 5-HPETE oxidoreductase (EC 1.11.1.9), encoded by 913848_._6_._peg_._2136.
Subsystem: Arachidonic acid metabolism

- CMP + 2 H+ + Plasmenylethanolamine ⇌ CDPethanolamine + 1-Alkenyl-2-acylglycerol in the cytosol. rxn07261 (EC 2.7.8.1), encoded by 913848_._6_._peg_._473.
- CDPethanolamine + 1-Alkyl-2-acylglycerol ⇌ CMP + 2 H+ + 1-Alkyl-2-acylglycerophosphoethanolamine in the cytosol. CDPethanolamine:1-alkyl-2-acylglycerol ethanolaminephosphotransferase (EC 2.7.8.1), encoded by 913848_._6_._peg_._473.
Subsystem: Ether lipid metabolism

- UDP-galactose + Undecaprenylphosphate ⇌ UMP + alpha-D-Galactosyl-diphosphoundecaprenol in the cytosol. UDP galactose:undecaprenyl-phosphate galactose phosphotransferase (EC 2.7.8.6), encoded by 913848_._6_._peg_._1667.
Subsystem: succinoglycan biosynthesis

- H2O + Dihydrophloroglucinol ⇌ H+ + 3-Hydroxy-5-oxohexanoate in the cytosol. rxn07622 (EC 3.7.1.-), encoded by 913848_._6_._peg_._1517.
- H2O + 4-Nitrophenyl phosphate → Phosphate + PNP in the cytosol. 4-Nitrophenyl phosphate phosphohydrolase (EC 3.1.3.1, 3.1.3.2, 3.1.3.41), encoded by 913848_._6_._peg_._645.
Subsystem: Aminobenzoate degradation

- H2O + 6-Oxo-2-hydroxy-7-(4'-chlorophenyl)-3,8,8-trichloroocta-2E,4E,7E- trienoate ⇌ H+ + 2-(4'-Chlorophenyl)-3,3-dichloropropenoate + 2-Hydroxy-3-chloropenta-2,4-dienoate in the cytosol. rxn06905 (EC 3.7.1.-), encoded by 913848_._6_._peg_._1517.
Subsystem: DDT degradation

- S-Adenosyl-L-methionine + Apigenin ⇌ S-Adenosyl-homocysteine + H+ + Acacetin in the cytosol. S-Adenosyl-L-methionine:5,7,4'-trihydroxyflavone 4'-O-methyltransferase (EC 2.1.1.75), encoded by 913848_._6_._peg_._256.
Subsystem: Flavone and flavonol biosynthesis

- ACTN ⇌ (S)-Acetoin in the cytosol. (R)-Acetoin racemase (EC 5.1.2.4), encoded by 913848_._6_._peg_._108 or 913848_._6_._peg_._632.
- ATP + CoA + Acetoacetate → PPi + AMP + H+ + Acetoacetyl-CoA in the cytosol. Acetoacetate:CoA ligase (AMP-forming) (EC 6.2.1.16), encoded by 913848_._6_._peg_._2543.
Subsystem: Butanoate metabolism

- 2 H2O + NH3 + 6 Oxidizedferredoxin ⇌ 8 H+ + Nitrite + 6 Reducedferredoxin in the cytosol. Ammonia:ferredoxin oxidoreductase (EC 1.7.7.1), encoded by 913848_._6_._peg_._1263.
- H2O + NADP + Nitrite ⇌ NADPH + H+ + Nitrate in the cytosol. nitrite:NADP+ oxidoreductase (EC 1.7.1.2, 1.7.1.3), encoded by 913848_._6_._peg_._2339.
Subsystem: Nitrogen metabolism

- Isopentenyldiphosphate + Farnesyldiphosphate → PPi + H+ + trans,trans,cis-Geranylgeranyl diphosphate in the cytosol. Farnesyl diphosphate:Isopentenyl diphosphate farnesyl cistransferase (EC 2.5.1.-), encoded by 913848_._6_._peg_._722.
Subsystem: rubber biosynthesis

- H2O + Biocytin ⇌ L-Lysine + BIOT in the cytosol. N6-D-Biotinyl-L-lysine amidohydrolase (EC 3.5.1.12), encoded by 913848_._6_._peg_._1494.
Subsystem: Biotin metabolism

- DMAPP + Leachianone G ⇌ PPi + H+ + Sophoraflavanone G in the cytosol. dimethylallyl-diphosphate:leachianone-G 2''-dimethylallyltransferase (EC 2.5.1.71), encoded by 913848_._6_._peg_._2095.
Subsystem: sophoraflavanone G biosynthesis

- Phosphoenolpyruvate + Glycerone ⇌ Pyruvate + Glycerone-phosphate in the cytosol. Phosphoenolpyruvate:glycerone phosphotransferase (EC 2.7.1.121), encoded by 913848_._6_._peg_._1003 or 913848_._6_._peg_._1003 or 913848_._6_._peg_._1002 or 913848_._6_._peg_._1000.
Subsystem: glycerol degradation V

- NAD + 1-Alcohol ⇌ NADH + H+ + RCHO in the cytosol. primary_alcohol:NAD+ oxidoreductase (EC 1.1.1.1, 1.1.1.71), encoded by 913848_._6_._peg_._1337 or 913848_._6_._peg_._1776 or 913848_._6_._peg_._2329 or 913848_._6_._peg_._343 or 913848_._6_._peg_._908.
- 2 Acetyl-CoA → CoA + Acetoacetyl-CoA in the cytosol. Acetyl-CoA:acetyl-CoA C-acetyltransferase (EC 2.3.1.9), no gene assigned.
Subsystem: Fatty Acid Degradation

- NAD + 6-Phospho-D-gluconate ⇌ NADH + CO2 + D-Ribulose5-phosphate in the cytosol. rxn11040 (EC 1.1.1.343, 1.1.1.44), encoded by 913848_._6_._peg_._1636 or 913848_._6_._peg_._1758 or 913848_._6_._peg_._2620.
Subsystem: heterolactic fermentation

- H2O + NADP + 5-(2'-Formylethyl)-4,6-dihydroxypicolinate ⇌ NADPH + 2 H+ + 5-(2'-Carboxyethyl)-4,6-dihydroxypicolinate in the cytosol. rxn03366 (EC 1.2.1.-), encoded by 913848_._6_._peg_._2248.
- H2O + NAD + 5-(2'-Formylethyl)-4,6-dihydroxypicolinate ⇌ NADH + 2 H+ + 5-(2'-Carboxyethyl)-4,6-dihydroxypicolinate in the cytosol. rxn03365 (EC 1.2.1.-), encoded by 913848_._6_._peg_._2248.
Subsystem: Tryptophan metabolism

- ADP [cytosol] + Phosphate [cytosol] + 4 H+ [extracellular] ⇌ H2O [cytosol] + ATP [cytosol] + 3 H+ [cytosol]. F(1)-ATPase (EC 3.6.3.14, 7.1.2.2), encoded by 913848_._6_._peg_._772 and 913848_._6_._peg_._773 and 913848_._6_._peg_._774 and 913848_._6_._peg_._775 and 913848_._6_._peg_._776.
Subsystem: ATP biosynthesis

- S-Adenosyl-L-methionine + UroporphyrinogenIII ⇌ S-Adenosyl-homocysteine + H+ + Precorrin 1 in the cytosol. S-adenosyl-L-methionine:uroporphyrinogen-III C-methyltransferase (EC 2.1.1.107), encoded by 913848_._6_._peg_._1514.
- S-Adenosyl-L-methionine + Precorrin 1 ⇌ S-Adenosyl-homocysteine + Precorrin 2 in the cytosol. S-adenosyl-L-methionine:precorrin-1 C-methyltransferase (EC 2.1.1.107), encoded by 913848_._6_._peg_._1514.
Subsystem: adenosylcobalamin biosynthesis II (aerobic)

- L-Alanine ⇌ D-Alanine in the cytosol. alanine racemase (EC 5.1.1.1), encoded by 913848_._6_._peg_._356 or 913848_._6_._peg_._297.
- ATP + 2 D-Alanine → ADP + Phosphate + H+ + Ala-Ala in the cytosol. D-AlanineD-Alanine ligase (ADP-forming) (EC 6.3.2.4), no gene assigned.
Subsystem: D-Alanine metabolism

- H2O + 2-Hydroxy-6-oxo-(2'-aminophenyl)-hexa-2,4-dienoate ⇌ H+ + Anthranilate + Oxopent-4-enoate in the cytosol. 2-Hydroxy-6-oxo-(2'-aminophenyl)-hexa-2,4-dienoate benzoylhydrolase (EC 3.7.1.-, 3.7.1.13), encoded by 913848_._6_._peg_._1517.
Subsystem: Dioxin degradation

- CTP + KDO → PPi + H+ + CMP-KDO in the cytosol. CTP:3-deoxy-D-manno-octulosonate cytidylyltransferase (EC 2.7.7.38), encoded by 913848_._6_._peg_._723.
Subsystem: Lipopolysaccharide biosynthesis

- D-Lactate + Ubiquinone-8 → Pyruvate + Ubiquinol-8 in the cytosol. D-lactate dehydrogenase (EC 1.1.-.-, 1.1.2.4, 1.1.5.-), encoded by 913848_._6_._peg_._2475 or 913848_._6_._peg_._504 or 913848_._6_._peg_._717.
Subsystem: superpathway of methylglyoxal degradation

- NADH + H+ + Ubiquinone-8 → NAD + Ubiquinol-8 in the cytosol. dihydronicotinamide adenine dinucleotide-coenzyme Q reductase (EC 1.6.5.2, 1.6.5.3, 1.6.5.9), encoded by 913848_._6_._peg_._1483.
Subsystem: aerobic respiration I (cytochrome c)

- H2O + 2'-Hydroxybiphenyl-2-sulfinate ⇌ Sulfite + 2-Biphenylol in the cytosol. 2'-hydroxybiphenyl-2-sulfinate sulfohydrolase (EC 3.13.1.3), encoded by 913848_._6_._peg_._2317 or 913848_._6_._peg_._5.
Subsystem: dibenzothiophene desulfurization

- Violaxanthin ⇌ Neoxanthin in the cytosol. violaxanthin-neoxanthin isomerase (epoxide-opening) (EC 5.3.99.9), encoded by 913848_._6_._peg_._1133 or 913848_._6_._peg_._1149 or 913848_._6_._peg_._1300.
- 9'-cis-Neoxanthin ⇌ 9-cis-Violaxanthin in the cytosol. violaxanthin-neoxanthin isomerase (epoxide-opening) (EC 5.3.99.9), encoded by 913848_._6_._peg_._1133 or 913848_._6_._peg_._1149 or 913848_._6_._peg_._1300.
Subsystem: Carotenoid biosynthesis

- (Z)-Phenylacetaldehyde oxime ⇌ H2O + Benzyl cyanide in the cytosol. (Z)-phenylacetaldehyde-oxime hydro-lyase (EC 4.99.1.7), encoded by 913848_._6_._peg_._356.
Subsystem: Cyanoamino acid metabolism

- Isopentenyldiphosphate + Geranylgeranyl diphosphate → PPi + H+ + pendp in the cytosol. geranylgeranyl-diphosphate:isopentenyl-diphosphate transtransferase (EC 2.5.1.81), encoded by (913848_._6_._peg_._1123 or 913848_._6_._peg_._1804) or 913848_._6_._peg_._1124.
Subsystem: ophiobolin F biosynthesis

- NADH + H+ + Chloral hydrate ⇌ H2O + NAD + Trichloroethanol in the cytosol. Trichloroethanol:NAD+ oxidoreductase (EC 1.1.1.1), encoded by 913848_._6_._peg_._1337 or 913848_._6_._peg_._1776 or 913848_._6_._peg_._2329 or 913848_._6_._peg_._343 or 913848_._6_._peg_._908.
Subsystem: Metabolism of xenobiotics by cytochrome P450

- ATP + Glycerol ⇌ ADP + H+ + Glycerol-3-phosphate in the cytosol. ATP:glycerol 3-phosphotransferase (EC 2.7.1.30), encoded by 913848_._6_._peg_._2369.
- NAD + Glycerol ⇌ NADH + H+ + D-Glyceraldehyde in the cytosol. Glycerol:NAD+ oxidoreductase (EC 1.1.1.-, 1.1.1.1, 1.1.1.21), encoded by 913848_._6_._peg_._1337 or 913848_._6_._peg_._1776 or 913848_._6_._peg_._2329 or 913848_._6_._peg_._343 or 913848_._6_._peg_._908.
Subsystem: Glycerolipid metabolism

- CMP-N-acetylneuraminate + GM3 ⇌ CMP + H+ + GD3 in the cytosol. CMP-N-acetylneuraminate:alpha-N-acetylneuraminyl-2,3-beta-D-galactoside alpha-2,8-N-acetylneuraminyltransferase (EC 2.4.99.8), encoded by 913848_._6_._peg_._123.
Subsystem: Glycosphingolipid biosynthesis - ganglio series

- Homocysteine + S-Methyl-L-methionine ⇌ 2 L-Methionine + H+ in the cytosol. S-methylmethionine homocysteine transmethylase (EC 2.1.1.10), encoded by 913848_._6_._peg_._2307.
Subsystem: L-methionine salvage from L-homocysteine

- ATP + DMAPP ⇌ PPi + H+ + Isopentenyl-ATP in the cytosol. 2-Isopentenyl-diphosphate:ATP delta2-isopentenyltransferase (EC 2.5.1.-, 2.5.1.112), encoded by 913848_._6_._peg_._930.
- ADP + DMAPP ⇌ PPi + H+ + Isopentenyl-ADP in the cytosol. 2-Isopentenyl-diphosphate:ADP delta2-isopentenyltransferase (EC 2.5.1.-, 2.5.1.112), encoded by 913848_._6_._peg_._930.
Subsystem: Zeatin biosynthesis

- ATP + CoA + ocdca → PPi + AMP + H+ + strcoa in the cytosol. acyl-coenzyme A ligase (EC 6.2.1.3), encoded by 913848_._6_._peg_._2543.
- ATP + CoA + Myristic acid → PPi + AMP + H+ + Myristoyl-CoA in the cytosol. acyl-coenzyme A ligase (EC 6.2.1.3), encoded by 913848_._6_._peg_._2543.
Subsystem: long-chain fatty acid activation

- NADPH + H+ + N2-Acetyl-L-aminoadipyl-delta-phosphate → NADP + Phosphate + N2-Acetyl-L-aminoadipate semialdehyde in the cytosol. rxn04658 (EC 1.2.1.-), encoded by 913848_._6_._peg_._2248.
Subsystem: L-lysine biosynthesis V

- Farnesyldiphosphate ⇌ PPi + H+ + alpha-Farnesene in the cytosol. (2E,6E)-farnesyl-diphosphate lyase [(3E,6E)-alpha-farnesene-forming] (EC 4.2.3.46), encoded by 913848_._6_._peg_._1920.
Subsystem: Sesquiterpenoid and triterpenoid biosynthesis

- H2O + H+ + 5'-Deoxy-5-fluorocytidine ⇌ NH3 + Doxifluridine in the cytosol. 5'-deoxy-5-fluorocytidine aminohydrolase (EC 3.5.4.5), encoded by 913848_._6_._peg_._126 or 913848_._6_._peg_._2268.
Subsystem: Drug metabolism - other enzymes

- CO2 + 2-Oxobutyrate ⇌ H+ + Methyloxaloacetate in the cytosol. methyloxaloacetate carboxy-lyase (2-oxobutanoate-forming) (EC 4.1.1.3), encoded by 913848_._6_._peg_._234.
Subsystem: C5-Branched dibasic acid metabolism

- ATP + Sedoheptulose7-phosphate ⇌ ADP + H+ + Sedoheptulose 1,7-bisphosphate in the cytosol. ATP:Sedoheptulose 7-phosphate 1-phosphotransferase (EC 2.7.1.11), encoded by 913848_._6_._peg_._1423 or (913848_._6_._peg_._1958 or 913848_._6_._peg_._431).
Subsystem: sedoheptulose bisphosphate bypass

- NADP + D-glucose-6-phosphate ⇌ NADPH + H+ + 6-phospho-D-glucono-1-5-lactone in the cytosol. D-glucose-6-phosphate:NADP+ 1-oxidoreductase (EC 1.1.1.363, 1.1.1.49), encoded by 913848_._6_._peg_._909.
Subsystem: pentose phosphate pathway (oxidative branch) I

- H2O + Geranyldiphosphate ⇌ PPi + H+ + Linalool in the cytosol. geranyl-diphosphate diphosphate-lyase [(3R)-linalool-forming] (EC 4.2.3.26), encoded by 913848_._6_._peg_._218.
Subsystem: Monoterpenoid biosynthesis

- D-Arabinonate ⇌ H2O + 2-Dehydro-3-deoxy-D-xylonate in the cytosol. D-Arabinonate hydro-lyase (EC 4.2.1.5), encoded by 913848_._6_._peg_._754.
Subsystem: superpathway of pentose and pentitol degradation

- NAD + CoA + 3MOP → NADH + CO2 + 2-Methylbutyryl-CoA in the cytosol. (S)-3-methyl-2-oxopentanoate:NAD+ 2-oxidoreductase (CoA-methylbutanoylating) (EC 1.2.1.-, 1.2.1.25), no gene assigned.
Subsystem: L-isoleucine degradation I

- NADPH + H+ + 2-Aceto-2-hydroxybutanoate → NADP + 2,3-Dihydroxy-3-methylvalerate in the cytosol. ketol-acid reductoisomerase (2-Acetolactate) (EC 1.1.1.86), no gene assigned.
Subsystem: superpathway of branched chain amino acid biosynthesis

- UDP-N-acetyl-D-mannosamine + Undecaprenyl diphospho N-acetyl-glucosamine → UDP + N-Acetyl-beta-D-mannosaminyl-1,4-N-acetyl-D- glucosaminyldiphosphoundecaprenol in the cytosol. UDP-N-acetyl-D-mannosamine:N-acetyl-beta-D-glucosaminyldiphosphoundecaprenol beta-1,4-N-acetylmannosaminyltransferase (EC 2.4.1.187), no gene assigned.
Subsystem: poly(ribitol phosphate) wall teichoic acid biosynthesis I (B. subtilis)

- NAD + CoA + 4MOP → NADH + CO2 + Isovaleryl-CoA in the cytosol. 4-methyl-2-oxopentanoate:NAD+ oxidoreductase (CoA-mehtylpropanoylating) (EC 1.2.1.25), no gene assigned.
Subsystem: L-leucine degradation I

- NADP + 2 PPi + H+ + Supraene → NADPH + 2 Farnesyldiphosphate in the cytosol. Squalene synthase (EC 2.5.1.21), no gene assigned.
Subsystem: superpathway of ergosterol biosynthesis I

- UDP-N-acetylglucosamine + Undecaprenylphosphate → UMP + Undecaprenyl diphospho N-acetyl-glucosamine in the cytosol. UDP-N-acetyl-D-glucosamine:undecaprenyl-phosphate N-acetyl-D-glucosamine phosphotransferase (EC 2.7.8.33), no gene assigned.
Subsystem: enterobacterial common antigen biosynthesis